One subsystem of Phascolarctobacterium succinatutens YIT 12067 (petemeng/metagenomics-best-practices), a genome-scale metabolic model of Phascolarctobacterium succinatutens YIT 12067: 7 reactions.
The model file names no subsystems; reactions are grouped by the subsystem or pathway that their identifiers have in BiGG, VMH, KEGG or MetaCyc, so a group may be only a fragment of its pathway.

1. iron (II) transport via ABC system, periplasmatic
   ATP [cytosol] + Fe2+ [periplasm] + H2O [cytosol] → ADP [cytosol] + Fe2+ [cytosol] + H+ [cytosol] + phosphate [cytosol]

2. iron (III) transport via ABC system, periplasmatic, EC 3.6.3.30
   ATP [cytosol] + Fe3+ [periplasm] + H2O [cytosol] → ADP [cytosol] + Fe3+ [cytosol] + H+ [cytosol] + phosphate [cytosol]

3. Mercury (Hg+2) ABC transporter, periplasmatic
   ATP [cytosol] + H2O [cytosol] + Hg2+ [cytosol] → ADP [cytosol] + H+ [cytosol] + Hg2+ [periplasm] + phosphate [cytosol]

4. potassium proton antiporter irreversible, periplasmatic
   H+ [periplasm] + potassium [cytosol] → H+ [cytosol] + potassium [periplasm]

5. O2 Transport (Diffusion), periplasmatic
   O2 [periplasm] ⇌ O2 [cytosol]

6. sulfate transport in via proton symport, periplasmatic
   H+ [periplasm] + sulfate [periplasm] ⇌ H+ [cytosol] + sulfate [cytosol]

7. zinc transport via ABC system, periplasmatic, EC 3.6.3.5
   ATP [cytosol] + H2O [cytosol] + Zinc [periplasm] → ADP [cytosol] + H+ [cytosol] + phosphate [cytosol] + Zinc [cytosol]

Subsystem: Inorganic Ion Transport and Metabolism